Membrane Lipid Metabolism in an organism or community that the file does not name
Subsystem of JB_bin_5_pep (JianfengLiu1/Biohydrogen_GEMs_iMeta), a genome-scale metabolic model of an organism or community that the file does not name. It holds 7 reactions and 1 gene.
The model file names no subsystems; reactions are grouped by the subsystem or pathway that their identifiers have in BiGG, VMH, KEGG or MetaCyc, so a group may be only a fragment of its pathway.

1. Acetyl-CoA C-acyltransferase (hexanoyl-CoA) (r), EC 2.3.1.9
   Acetyl-CoA + Hexanoyl-CoA (n-C6:0CoA) <=> 3-Oxooctanoyl-CoA + Coenzyme A  (cytosol)

2. Acetyl-CoA carboxylase, EC 6.4.1.2
   Acetyl-CoA + ATP + Bicarbonate => ADP + H+ + Malonyl CoA + Phosphate  (cytosol)

3. Malonyl-CoA-ACP transacylase, EC 2.3.1.-, 2.3.1.0, 2.3.1.39, 2.3.1.85, 2.3.1.86
   Acyl carrier protein + Malonyl CoA <=> Coenzyme A + Malonyl-[acyl-carrier protein]  (cytosol)
   Genes: JB_bin_5_GM000396

4. Acyl-CoA dehydrogenase (tetradecanoyl-CoA), EC 1.3.3.6, 1.3.8.7, 1.3.8.8, 1.3.8.9, 1.3.99.-, 1.3.99.3
   Flavin adenine dinucleotide oxidized + Tetradecanoyl-CoA (n-C14:0CoA) <=> Flavin adenine dinucleotide reduced + Trans-Tetradec-2-enoyl-CoA  (cytosol)

5. 3-cis-2-trans-enoyl-CoA isomerase, EC 5.3.3.8
   Tetradecenoyl-CoA (n-C14:1CoA) <=> Trans-Tetradec-2-enoyl-CoA  (cytosol)

6. Acyl-CoA dehydrogenase (hexadecanoyl-CoA), EC 1.3.3.6, 1.3.8.7, 1.3.8.8, 1.3.8.9, 1.3.99.-, 1.3.99.3
   Flavin adenine dinucleotide oxidized + Palmitoyl-CoA (n-C16:0CoA) <=> Flavin adenine dinucleotide reduced + Trans-Hexadec-2-enoyl-CoA  (cytosol)

7. 3-cis-2-trans-enoyl-CoA isomerase, EC 5.3.3.8
   Hexadecenoyl-CoA (n-C16:1CoA) <=> Trans-Hexadec-2-enoyl-CoA  (cytosol)